iGC535_HighFructose (cristalzucsd/Nitrosomonaseuropaea): Transport, Inner Membrane
Organism: an organism or community that the file does not name
144 reactions and 44 genes.
The model file names no subsystems; reactions are grouped by the subsystem or pathway that their identifiers have in BiGG, VMH, KEGG or MetaCyc, so a group may be only a fragment of its pathway.

1. 1,4-alpha-D-glucan transport via ABC system (periplasm) (14GLUCANabcpp)
   1,4-alpha-D-glucan [periplasm] + ATP [cytosol] + H2O [cytosol] -> 1,4-alpha-D-glucan [cytosol] + ADP [cytosol] + H+ [cytosol] + Phosphate [cytosol]
   Genes: ALW85_RS03045 and ALW85_RS05375

2. 2-Acyl-sn-glycero-3-phosphatidate (n-C12:0) transporter via facilitated diffusion (periplasm) (2AGPA120tipp)
   2-dodecanoyl-sn-glycerol 3-phosphate [periplasm] -> 2-dodecanoyl-sn-glycerol 3-phosphate [cytosol]
   Genes: ALW85_RS03155

3. 2-Acyl-sn-glycero-3-phosphatidate (n-C14:0) transporter via facilitated diffusion (periplasm) (2AGPA140tipp)
   2-tetradecanoyl-sn-glycerol 3-phosphate [periplasm] -> 2-tetradecanoyl-sn-glycerol 3-phosphate [cytosol]
   Genes: ALW85_RS03155

4. 2-Acyl-sn-glycero-3-phosphatidate (n-C14:1) transporter via facilitated diffusion (periplasm) (2AGPA141tipp)
   2-tetradec-7-enoyl-sn-glycerol 3-phosphate [periplasm] -> 2-tetradec-7-enoyl-sn-glycerol 3-phosphate [cytosol]
   Genes: ALW85_RS03155

5. 2-Acyl-sn-glycero-3-phosphatidate (n-C16:0) transporter via facilitated diffusion (periplasm) (2AGPA160tipp)
   2-hexadecanoyl-sn-glycerol 3-phosphate [periplasm] -> 2-hexadecanoyl-sn-glycerol 3-phosphate [cytosol]
   Genes: ALW85_RS03155

6. 2-Acyl-sn-glycero-3-phosphatidate (n-C16:1) transporter via facilitated diffusion (periplasm) (2AGPA161tipp)
   2-hexadec-9-enoyl-sn-glycerol 3-phosphate [periplasm] -> 2-hexadec-9-enoyl-sn-glycerol 3-phosphate [cytosol]
   Genes: ALW85_RS03155

7. 2-Acyl-sn-glycero-3-phosphatidate (n-C18:0) transporter via facilitated diffusion (periplasm) (2AGPA180tipp)
   2-octadecanoyl-sn-glycerol 3-phosphate [periplasm] -> 2-octadecanoyl-sn-glycerol 3-phosphate [cytosol]
   Genes: ALW85_RS03155

8. 2-Acyl-sn-glycero-3-phosphatidate (n-C18:1) transporter via facilitated diffusion (periplasm) (2AGPA181tipp)
   2-octadec-11-enoyl-sn-glycerol 3-phosphate [periplasm] -> 2-octadec-11-enoyl-sn-glycerol 3-phosphate [cytosol]
   Genes: ALW85_RS03155

9. 2-Acyl-sn-glycero-3-phosphoethanolamine (n-C12:0) transporter via facilitated diffusion (periplasm) (2AGPE120tipp)
   2-Acyl-sn-glycero-3-phosphoethanolamine (n-C12:0) [periplasm] -> 2-Acyl-sn-glycero-3-phosphoethanolamine (n-C12:0) [cytosol]
   Genes: ALW85_RS03155

10. 2-Acyl-sn-glycero-3-phosphoethanolamine (n-C14:0) transporter via facilitated diffusion (periplasm) (2AGPE140tipp)
   2-Acyl-sn-glycero-3-phosphoethanolamine (n-C14:0) [periplasm] -> 2-Acyl-sn-glycero-3-phosphoethanolamine (n-C14:0) [cytosol]
   Genes: ALW85_RS03155

11. 2-Acyl-sn-glycero-3-phosphoethanolamine (n-C14:1) transporter via facilitated diffusion (periplasm) (2AGPE141tipp)
   2-Acyl-sn-glycero-3-phosphoethanolamine (n-C14:1) [periplasm] -> 2-Acyl-sn-glycero-3-phosphoethanolamine (n-C14:1) [cytosol]
   Genes: ALW85_RS03155

12. 2-Acyl-sn-glycero-3-phosphoethanolamine (n-C16:0) transporter via facilitated diffusion (periplasm) (2AGPE160tipp)
   2-Acyl-sn-glycero-3-phosphoethanolamine (n-C16:0) [periplasm] -> 2-Acyl-sn-glycero-3-phosphoethanolamine (n-C16:0) [cytosol]
   Genes: ALW85_RS03155

13. 2-Acyl-sn-glycero-3-phosphoethanolamine (n-C16:1) transporter via facilitated diffusion (periplasm) (2AGPE161tipp)
   2-Acyl-sn-glycero-3-phosphoethanolamine (n-C16:1) [periplasm] -> 2-Acyl-sn-glycero-3-phosphoethanolamine (n-C16:1) [cytosol]
   Genes: ALW85_RS03155

14. 2-Acyl-sn-glycero-3-phosphoethanolamine (n-C18:0) transporter via facilitated diffusion (periplasm) (2AGPE180tipp)
   2-Acyl-sn-glycero-3-phosphoethanolamine (n-C18:0) [periplasm] -> 2-Acyl-sn-glycero-3-phosphoethanolamine (n-C18:0) [cytosol]
   Genes: ALW85_RS03155

15. 2-Acyl-sn-glycero-3-phosphoethanolamine (n-C18:1) transporter via facilitated diffusion (periplasm) (2AGPE181tipp)
   2-Acyl-sn-glycero-3-phosphoethanolamine (n-C18:1) [periplasm] -> 2-Acyl-sn-glycero-3-phosphoethanolamine (n-C18:1) [cytosol]
   Genes: ALW85_RS03155

16. 2-Acyl-sn-glycero-3-phosphoglycerol (n-C12:0) transporter via facilitated diffusion (periplasm) (2AGPG120tipp)
   2-Acyl-sn-glycero-3-phosphoglycerol (n-C12:0) [periplasm] -> 2-Acyl-sn-glycero-3-phosphoglycerol (n-C12:0) [cytosol]
   Genes: ALW85_RS03155

17. 2-Acyl-sn-glycero-3-phosphoglycerol (n-C14:0) transporter via facilitated diffusion (periplasm) (2AGPG140tipp)
   2-Acyl-sn-glycero-3-phosphoglycerol (n-C14:0) [periplasm] -> 2-Acyl-sn-glycero-3-phosphoglycerol (n-C14:0) [cytosol]
   Genes: ALW85_RS03155

18. 2-Acyl-sn-glycero-3-phosphoglycerol (n-C14:1) transporter via facilitated diffusion (periplasm) (2AGPG141tipp)
   2-Acyl-sn-glycero-3-phosphoglycerol (n-C14:1) [periplasm] -> 2-Acyl-sn-glycero-3-phosphoglycerol (n-C14:1) [cytosol]
   Genes: ALW85_RS03155

19. 2-Acyl-sn-glycero-3-phosphoglycerol (n-C16:0) transporter via facilitated diffusion (periplasm) (2AGPG160tipp)
   2-Acyl-sn-glycero-3-phosphoglycerol (n-C16:0) [periplasm] -> 2-Acyl-sn-glycero-3-phosphoglycerol (n-C16:0) [cytosol]
   Genes: ALW85_RS03155

20. 2-Acyl-sn-glycero-3-phosphoglycerol (n-C16:1) transporter via facilitated diffusion (periplasm) (2AGPG161tipp)
   2-Acyl-sn-glycero-3-phosphoglycerol (n-C16:1) [periplasm] -> 2-Acyl-sn-glycero-3-phosphoglycerol (n-C16:1) [cytosol]
   Genes: ALW85_RS03155

21. 2-Acyl-sn-glycero-3-phosphoglycerol (n-C18:0) transporter via facilitated diffusion (periplasm) (2AGPG180tipp)
   2-Acyl-sn-glycero-3-phosphoglycerol (n-C18:0) [periplasm] -> 2-Acyl-sn-glycero-3-phosphoglycerol (n-C18:0) [cytosol]
   Genes: ALW85_RS03155

22. 2-Acyl-sn-glycero-3-phosphoglycerol (n-C18:1) transporter via facilitated diffusion (periplasm) (2AGPG181tipp)
   2-Acyl-sn-glycero-3-phosphoglycerol (n-C18:1) [periplasm] -> 2-Acyl-sn-glycero-3-phosphoglycerol (n-C18:1) [cytosol]
   Genes: ALW85_RS03155

23. D-alanyl-D-alanine (DalaDala) transport via ABC system (periplasm) (ALAALAabcpp)
   D-Alanyl-D-alanine [periplasm] + ATP [cytosol] + H2O [cytosol] -> ADP [cytosol] + D-Alanyl-D-alanine [cytosol] + H+ [cytosol] + Phosphate [cytosol]
   Genes: (ALW85_RS05975 and ALW85_RS12930) or ALW85_RS12935

24. L-arginine transport via ABC system (periplasm) (ARGabcpp), EC 3.6.3.21
   L-Arginine [periplasm] + ATP [cytosol] + H2O [cytosol] -> ADP [cytosol] + L-Arginine [cytosol] + H+ [cytosol] + Phosphate [cytosol]
   Genes: ALW85_RS11725

25. Butanesulfonate transport via ABC system (periplasm) (BUTSO3abcpp)
   ATP [cytosol] + Butanesulfonate [periplasm] + H2O [cytosol] -> ADP [cytosol] + Butanesulfonate [cytosol] + H+ [cytosol] + Phosphate [cytosol]
   Genes: ALW85_RS07605 and ALW85_RS06210

26. L-Cysteinylglycine (Cys-Gly) transport via ABC system (periplasm) (CGLYabcpp)
   ATP [cytosol] + Cys Gly [periplasm] + H2O [cytosol] -> ADP [cytosol] + Cys Gly [cytosol] + H+ [cytosol] + Phosphate [cytosol]
   Genes: ALW85_RS05975 and ALW85_RS12935

27. Choline transport via ABC system (periplasm) (CHLabcpp)
   ATP [cytosol] + Choline [periplasm] + H2O [cytosol] -> ADP [cytosol] + Choline [cytosol] + H+ [cytosol] + Phosphate [cytosol]
   Genes: ALW85_RS03035 or ALW85_RS05095

28. D-carnitine transport via ABC system (periplasm) (CRNDabcpp)
   ATP [cytosol] + D-Carnitine [periplasm] + H2O [cytosol] -> ADP [cytosol] + D-Carnitine [cytosol] + H+ [cytosol] + Phosphate [cytosol]
   Genes: ALW85_RS09740

29. D-carnitine outward transport (H+ antiport) (CRNDt2rpp)
   D-Carnitine [periplasm] + H+ [periplasm] <-> D-Carnitine [cytosol] + H+ [cytosol]
   Genes: ALW85_RS00550

30. L-carnitine transport via ABC system (periplasm) (CRNabcpp)
   ATP [cytosol] + L-Carnitine [periplasm] + H2O [cytosol] -> ADP [cytosol] + L-Carnitine [cytosol] + H+ [cytosol] + Phosphate [cytosol]
   Genes: ALW85_RS09740

31. L-carnitine outward transport (H+ antiport) (CRNt2rpp)
   L-Carnitine [periplasm] + H+ [periplasm] <-> L-Carnitine [cytosol] + H+ [cytosol]
   Genes: ALW85_RS00550

32. Crotonobetaine transport via ABC system (periplasm) (CTBTabcpp)
   ATP [cytosol] + Crotonobetaine [periplasm] + H2O [cytosol] -> ADP [cytosol] + Crotonobetaine [cytosol] + H+ [cytosol] + Phosphate [cytosol]
   Genes: ALW85_RS09740

33. Cronobetaine outward transport (H+ antiport) (CTBTt2rpp)
   Crotonobetaine [periplasm] + H+ [periplasm] <-> Crotonobetaine [cytosol] + H+ [cytosol]
   Genes: ALW85_RS00550

34. Ethanesulfonate transport via ABC system (periplasm) (ETHSO3abcpp)
   ATP [cytosol] + Ethanesulfonate [periplasm] + H2O [cytosol] -> ADP [cytosol] + Ethanesulfonate [cytosol] + H+ [cytosol] + Phosphate [cytosol]
   Genes: ALW85_RS06210 and ALW85_RS07605

35. Sn-glycerol-3-phosphocholine transport via ABC system (periplasm) (G3PCabcpp)
   ATP [cytosol] + Sn-Glycero-3-phosphocholine [periplasm] + H2O [cytosol] -> ADP [cytosol] + Sn-Glycero-3-phosphocholine [cytosol] + H+ [cytosol] + Phosphate [cytosol]
   Genes: ALW85_RS09740

36. Sn-glycerol-3-phosphoethanolamine transport via ABC system (periplasm) (G3PEabcpp)
   ATP [cytosol] + Sn-Glycero-3-phosphoethanolamine [periplasm] + H2O [cytosol] -> ADP [cytosol] + Sn-Glycero-3-phosphoethanolamine [cytosol] + H+ [cytosol] + Phosphate [cytosol]
   Genes: ALW85_RS09740

37. Sn-glycerol-3-phosphoglycerol transport via ABC system (periplasm) (G3PGabcpp)
   ATP [cytosol] + Glycerophosphoglycerol [periplasm] + H2O [cytosol] -> ADP [cytosol] + Glycerophosphoglycerol [cytosol] + H+ [cytosol] + Phosphate [cytosol]
   Genes: ALW85_RS09740

38. Sn-glycerol-3-phosphoethanolamine transport via ABC system (periplasm) (G3PIabcpp)
   ATP [cytosol] + Sn-Glycero-3-phospho-1-inositol [periplasm] + H2O [cytosol] -> ADP [cytosol] + Sn-Glycero-3-phospho-1-inositol [cytosol] + H+ [cytosol] + Phosphate [cytosol]
   Genes: ALW85_RS09740

39. Sn-glycerol-3-phosphoserine transport via ABC system (periplasm) (G3PSabcpp)
   ATP [cytosol] + Glycerophosphoserine [periplasm] + H2O [cytosol] -> ADP [cytosol] + Glycerophosphoserine [cytosol] + H+ [cytosol] + Phosphate [cytosol]
   Genes: ALW85_RS09740

40. L-glutamine transport via ABC system (periplasm) (GLNabcpp), EC 3.6.3.21
   ATP [cytosol] + L-Glutamine [periplasm] + H2O [cytosol] -> ADP [cytosol] + L-Glutamine [cytosol] + H+ [cytosol] + Phosphate [cytosol]
   Genes: ALW85_RS11725

41. Glycine betaine transport via ABC system (periplasm) (GLYBabcpp)
   ATP [cytosol] + Glycine betaine [periplasm] + H2O [cytosol] -> ADP [cytosol] + Glycine betaine [cytosol] + H+ [cytosol] + Phosphate [cytosol]
   Genes: ALW85_RS03035

42. Sn-Glycerol 2-phosphate transport via ABC system (periplasm) (GLYC2Pabcpp)
   ATP [cytosol] + Glycerol 2-phosphate [periplasm] + H2O [cytosol] -> ADP [cytosol] + Glycerol 2-phosphate [cytosol] + H+ [cytosol] + Phosphate [cytosol]
   Genes: ALW85_RS09740

43. Sn-Glycerol 3-phosphate transport via ABC system (periplasm) (GLYC3Pabcpp), EC 3.6.3.20
   ATP [cytosol] + Glycerol 3-phosphate [periplasm] + H2O [cytosol] -> ADP [cytosol] + Glycerol 3-phosphate [cytosol] + H+ [cytosol] + Phosphate [cytosol]
   Genes: ALW85_RS09740

44. Indole transport via proton symport, irreversible (periplasm) (INDOLEt2pp)
   H+ [cytosol] + Indole [cytosol] -> H+ [periplasm] + Indole [periplasm]
   Genes: ALW85_RS05780 and ALW85_RS05775

45. Isethionate transport via ABC system (periplasm) (ISETACabcpp)
   ATP [cytosol] + H2O [cytosol] + Isethionic acid [periplasm] -> ADP [cytosol] + H+ [cytosol] + Isethionic acid [cytosol] + Phosphate [cytosol]
   Genes: ALW85_RS07605 and ALW85_RS06210

46. KDO(2)-lipid IV A transport via ABC system (periplasm) (K2L4Aabcpp)
   ATP [cytosol] + H2O [cytosol] + KDO(2)-lipid IV(A) [cytosol] -> ADP [cytosol] + H+ [cytosol] + KDO(2)-lipid IV(A) [periplasm] + Phosphate [cytosol]
   Genes: ALW85_RS12795

47. Maltohexaose transport via ABC system (periplasm) (MALTHXabcpp)
   ATP [cytosol] + H2O [cytosol] + Maltohexaose [periplasm] -> ADP [cytosol] + H+ [cytosol] + Maltohexaose [cytosol] + Phosphate [cytosol]
   Genes: ALW85_RS03045 and ALW85_RS05375

48. Maltopentaose transport via ABC system (periplasm) (MALTPTabcpp)
   ATP [cytosol] + H2O [cytosol] + Maltopentaose [periplasm] -> ADP [cytosol] + H+ [cytosol] + Maltopentaose [cytosol] + Phosphate [cytosol]
   Genes: ALW85_RS05375 and ALW85_RS03045

49. Maltotriose transport via ABC system (periplasm) (MALTTRabcpp), EC 3.6.3
   ATP [cytosol] + H2O [cytosol] + Maltotriose [periplasm] -> ADP [cytosol] + H+ [cytosol] + Maltotriose [cytosol] + Phosphate [cytosol]
   Genes: ALW85_RS03045 and ALW85_RS05375

50. Maltotetraose transport via ABC system (periplasm) (MALTTTRabcpp), EC 3.6.3
   ATP [cytosol] + H2O [cytosol] + Maltotetraose [periplasm] -> ADP [cytosol] + H+ [cytosol] + Maltotetraose [cytosol] + Phosphate [cytosol]
   Genes: ALW85_RS05375 and ALW85_RS03045

51. Maltose transport via ABC system (periplasm) (MALTabcpp), EC 3.6.3.19
   ATP [cytosol] + H2O [cytosol] + Maltose [periplasm] -> ADP [cytosol] + H+ [cytosol] + Maltose [cytosol] + Phosphate [cytosol]
   Genes: ALW85_RS05375 and ALW85_RS03045

52. D-methionine transport via ABC system (periplasm) (METDabcpp)
   ATP [cytosol] + H2O [cytosol] + D-Methionine [periplasm] -> ADP [cytosol] + H+ [cytosol] + D-Methionine [cytosol] + Phosphate [cytosol]
   Genes: ALW85_RS04330

53. L-methionine transport via ABC system (periplasm) (METabcpp)
   ATP [cytosol] + H2O [cytosol] + L-Methionine [periplasm] -> ADP [cytosol] + H+ [cytosol] + L-Methionine [cytosol] + Phosphate [cytosol]
   Genes: ALW85_RS04330

54. Methanesulfonate transport via ABC system (periplasm) (MSO3abcpp)
   ATP [cytosol] + H2O [cytosol] + Methanesulfonate [periplasm] -> ADP [cytosol] + H+ [cytosol] + Methanesulfonate [cytosol] + Phosphate [cytosol]
   Genes: ALW85_RS06210 and ALW85_RS07605

55. Phosphatidate transport via ABC system (n-C12:0, periplasm) (PA120abcpp)
   ATP [cytosol] + H2O [cytosol] + 1,2-didodecanoyl-sn-glycerol 3-phosphate [cytosol] -> ADP [cytosol] + H+ [cytosol] + 1,2-didodecanoyl-sn-glycerol 3-phosphate [periplasm] + Phosphate [cytosol]
   Genes: ALW85_RS12795

56. Phosphatidate transport via ABC system (n-C14:0, periplasm) (PA140abcpp)
   ATP [cytosol] + H2O [cytosol] + 1,2-ditetradecanoyl-sn-glycerol 3-phosphate [cytosol] -> ADP [cytosol] + H+ [cytosol] + 1,2-ditetradecanoyl-sn-glycerol 3-phosphate [periplasm] + Phosphate [cytosol]
   Genes: ALW85_RS12795

57. Phosphatidate transport via ABC system (n-C14:1, periplasm) (PA141abcpp)
   ATP [cytosol] + H2O [cytosol] + 1,2-ditetradec-7-enoyl-sn-glycerol 3-phosphate [cytosol] -> ADP [cytosol] + H+ [cytosol] + 1,2-ditetradec-7-enoyl-sn-glycerol 3-phosphate [periplasm] + Phosphate [cytosol]
   Genes: ALW85_RS12795

58. Phosphatidate transport via ABC system (n-C16:0, periplasm) (PA160abcpp)
   ATP [cytosol] + H2O [cytosol] + 1,2-dihexadecanoyl-sn-glycerol 3-phosphate [cytosol] -> ADP [cytosol] + H+ [cytosol] + 1,2-dihexadecanoyl-sn-glycerol 3-phosphate [periplasm] + Phosphate [cytosol]
   Genes: ALW85_RS12795

59. Phosphatidate transport via ABC system (n-C16:1, periplasm) (PA161abcpp)
   ATP [cytosol] + H2O [cytosol] + 1,2-dihexadec-9-enoyl-sn-glycerol 3-phosphate [cytosol] -> ADP [cytosol] + H+ [cytosol] + 1,2-dihexadec-9-enoyl-sn-glycerol 3-phosphate [periplasm] + Phosphate [cytosol]
   Genes: ALW85_RS12795

60. Phosphatidate transport via ABC system (n-C18:0, periplasm) (PA180abcpp)
   ATP [cytosol] + H2O [cytosol] + 1,2-dioctadecanoyl-sn-glycerol 3-phosphate [cytosol] -> ADP [cytosol] + H+ [cytosol] + 1,2-dioctadecanoyl-sn-glycerol 3-phosphate [periplasm] + Phosphate [cytosol]
   Genes: ALW85_RS12795

61. Phosphatidate transport via ABC system (n-C18:1, periplasm) (PA181abcpp)
   ATP [cytosol] + H2O [cytosol] + 1,2-dioctadec-11-enoyl-sn-glycerol 3-phosphate [cytosol] -> ADP [cytosol] + H+ [cytosol] + 1,2-dioctadec-11-enoyl-sn-glycerol 3-phosphate [periplasm] + Phosphate [cytosol]
   Genes: ALW85_RS12795

62. Phosphatidylethanolamine transport via ABC system (n-C12:0, periplasm) (PE120abcpp)
   ATP [cytosol] + H2O [cytosol] + Phosphatidylethanolamine (didodecanoyl, n-C12:0) [cytosol] -> ADP [cytosol] + H+ [cytosol] + Phosphatidylethanolamine (didodecanoyl, n-C12:0) [periplasm] + Phosphate [cytosol]
   Genes: ALW85_RS12795

63. Phosphatidylethanolamine transport via ABC system (n-C14:0, periplasm) (PE140abcpp)
   ATP [cytosol] + H2O [cytosol] + Phosphatidylethanolamine (ditetradecanoyl, n-C14:0) [cytosol] -> ADP [cytosol] + H+ [cytosol] + Phosphatidylethanolamine (ditetradecanoyl, n-C14:0) [periplasm] + Phosphate [cytosol]
   Genes: ALW85_RS12795

64. Phosphatidylethanolamine transport via ABC system (n-C14:1, periplasm) (PE141abcpp)
   ATP [cytosol] + H2O [cytosol] + Phosphatidylethanolamine (ditetradec-7-enoyl, n-C14:1) [cytosol] -> ADP [cytosol] + H+ [cytosol] + Phosphatidylethanolamine (ditetradec-7-enoyl, n-C14:1) [periplasm] + Phosphate [cytosol]
   Genes: ALW85_RS12795

65. Phosphatidylethanolamine transport via ABC system (n-C16:0, periplasm) (PE160abcpp)
   ATP [cytosol] + H2O [cytosol] + Phosphatidylethanolamine (dihexadecanoyl, n-C16:0) [cytosol] -> ADP [cytosol] + H+ [cytosol] + Phosphatidylethanolamine (dihexadecanoyl, n-C16:0) [periplasm] + Phosphate [cytosol]
   Genes: ALW85_RS12795

66. Phosphatidylethanolamine transport via ABC system (n-C16:1, periplasm) (PE161abcpp)
   ATP [cytosol] + H2O [cytosol] + Phosphatidylethanolamine (dihexadec-9enoyl, n-C16:1) [cytosol] -> ADP [cytosol] + H+ [cytosol] + Phosphatidylethanolamine (dihexadec-9enoyl, n-C16:1) [periplasm] + Phosphate [cytosol]
   Genes: ALW85_RS12795

67. Phosphatidylethanolamine transport via ABC system (n-C18:0, periplasm) (PE180abcpp)
   ATP [cytosol] + H2O [cytosol] + Phosphatidylethanolamine (dioctadecanoyl, n-C18:0) [cytosol] -> ADP [cytosol] + H+ [cytosol] + Phosphatidylethanolamine (dioctadecanoyl, n-C18:0) [periplasm] + Phosphate [cytosol]
   Genes: ALW85_RS12795

68. Phosphatidylethanolamine transport via ABC system (n-C18:1, periplasm) (PE181abcpp)
   ATP [cytosol] + H2O [cytosol] + Phosphatidylethanolamine (dioctadec-11-enoyl, n-C18:1) [cytosol] -> ADP [cytosol] + H+ [cytosol] + Phosphatidylethanolamine (dioctadec-11-enoyl, n-C18:1) [periplasm] + Phosphate [cytosol]
   Genes: ALW85_RS12795

69. Phosphatidylglycerol transport via ABC system (n-C12:0, periplasm) (PG120abcpp)
   ATP [cytosol] + H2O [cytosol] + Phosphatidylglycerol (didodecanoyl, n-C12:0) [cytosol] -> ADP [cytosol] + H+ [cytosol] + Phosphatidylglycerol (didodecanoyl, n-C12:0) [periplasm] + Phosphate [cytosol]
   Genes: ALW85_RS12795

70. Phosphatidylglycerol transport via ABC system (n-C14:0, periplasm) (PG140abcpp)
   ATP [cytosol] + H2O [cytosol] + Phosphatidylglycerol (ditetradecanoyl, n-C14:0) [cytosol] -> ADP [cytosol] + H+ [cytosol] + Phosphatidylglycerol (ditetradecanoyl, n-C14:0) [periplasm] + Phosphate [cytosol]
   Genes: ALW85_RS12795

71. Phosphatidylglycerol transport via ABC system (n-C14:1, periplasm) (PG141abcpp)
   ATP [cytosol] + H2O [cytosol] + Phosphatidylglycerol (ditetradec-7-enoyl, n-C14:1) [cytosol] -> ADP [cytosol] + H+ [cytosol] + Phosphatidylglycerol (ditetradec-7-enoyl, n-C14:1) [periplasm] + Phosphate [cytosol]
   Genes: ALW85_RS12795

72. Phosphatidylglycerol transport via ABC system (n-C16:0, periplasm) (PG160abcpp)
   ATP [cytosol] + H2O [cytosol] + Phosphatidylglycerol (dihexadecanoyl, n-C16:0) [cytosol] -> ADP [cytosol] + H+ [cytosol] + Phosphatidylglycerol (dihexadecanoyl, n-C16:0) [periplasm] + Phosphate [cytosol]
   Genes: ALW85_RS12795

73. Phosphatidylglycerol transport via ABC system (n-C16:1, periplasm) (PG161abcpp)
   ATP [cytosol] + H2O [cytosol] + Phosphatidylglycerol (dihexadec-9-enoyl, n-C16:1) [cytosol] -> ADP [cytosol] + H+ [cytosol] + Phosphatidylglycerol (dihexadec-9-enoyl, n-C16:1) [periplasm] + Phosphate [cytosol]
   Genes: ALW85_RS12795

74. Phosphatidylglycerol transport via ABC system (n-C18:0, periplasm) (PG180abcpp)
   ATP [cytosol] + H2O [cytosol] + Phosphatidylglycerol (dioctadecanoyl, n-C18:0) [cytosol] -> ADP [cytosol] + H+ [cytosol] + Phosphatidylglycerol (dioctadecanoyl, n-C18:0) [periplasm] + Phosphate [cytosol]
   Genes: ALW85_RS12795

75. Phosphatidylglycerol transport via ABC system (n-C18:1, periplasm) (PG181abcpp)
   ATP [cytosol] + H2O [cytosol] + Phosphatidylglycerol (dioctadec-11-enoyl, n-C18:1) [cytosol] -> ADP [cytosol] + H+ [cytosol] + Phosphatidylglycerol (dioctadec-11-enoyl, n-C18:1) [periplasm] + Phosphate [cytosol]
   Genes: ALW85_RS12795

76. Phosphatidylglycerophosphate transport via ABC system (n-C12:0, periplasm) (PGP120abcpp)
   ATP [cytosol] + H2O [cytosol] + Phosphatidylglycerophosphate (didodecanoyl, n-C12:0) [cytosol] -> ADP [cytosol] + H+ [cytosol] + Phosphatidylglycerophosphate (didodecanoyl, n-C12:0) [periplasm] + Phosphate [cytosol]
   Genes: ALW85_RS12795

77. Phosphatidylglycerophosphate transport via ABC system (n-C14:0, periplasm) (PGP140abcpp)
   ATP [cytosol] + H2O [cytosol] + Phosphatidylglycerophosphate (ditetradecanoyl, n-C14:0) [cytosol] -> ADP [cytosol] + H+ [cytosol] + Phosphatidylglycerophosphate (ditetradecanoyl, n-C14:0) [periplasm] + Phosphate [cytosol]
   Genes: ALW85_RS12795

78. Phosphatidylglycerophosphate transport via ABC system (n-C14:1, periplasm) (PGP141abcpp)
   ATP [cytosol] + H2O [cytosol] + Phosphatidylglycerophosphate (ditetradec-7-enoyl, n-C14:1) [cytosol] -> ADP [cytosol] + H+ [cytosol] + Phosphatidylglycerophosphate (ditetradec-7-enoyl, n-C14:1) [periplasm] + Phosphate [cytosol]
   Genes: ALW85_RS12795

79. Phosphatidylglycerophosphate transport via ABC system (n-C16:0, periplasm) (PGP160abcpp)
   ATP [cytosol] + H2O [cytosol] + Phosphatidylglycerophosphate (dihexadecanoyl, n-C16:0) [cytosol] -> ADP [cytosol] + H+ [cytosol] + Phosphatidylglycerophosphate (dihexadecanoyl, n-C16:0) [periplasm] + Phosphate [cytosol]
   Genes: ALW85_RS12795

80. Phosphatidylglycerophosphate transport via ABC system (n-C16:1, periplasm) (PGP161abcpp)
   ATP [cytosol] + H2O [cytosol] + Phosphatidylglycerophosphate (dihexadec-9-enoyl, n-C16:1) [cytosol] -> ADP [cytosol] + H+ [cytosol] + Phosphatidylglycerophosphate (dihexadec-9-enoyl, n-C16:1) [periplasm] + Phosphate [cytosol]
   Genes: ALW85_RS12795

81. Phosphatidylglycerophosphate transport via ABC system (n-C18:0, periplasm) (PGP180abcpp)
   ATP [cytosol] + H2O [cytosol] + Phosphatidylglycerophosphate (dioctadecanoyl, n-C18:0) [cytosol] -> ADP [cytosol] + H+ [cytosol] + Phosphatidylglycerophosphate (dioctadecanoyl, n-C18:0) [periplasm] + Phosphate [cytosol]
   Genes: ALW85_RS12795

82. Phosphatidylglycerophosphate transport via ABC system (n-C18:1, periplasm) (PGP181abcpp)
   ATP [cytosol] + H2O [cytosol] + Phosphatidylglycerophosphate (dioctadec-11-enoyl, n-C18:1) [cytosol] -> ADP [cytosol] + H+ [cytosol] + Phosphatidylglycerophosphate (dioctadec-11-enoyl, n-C18:1) [periplasm] + Phosphate [cytosol]
   Genes: ALW85_RS12795

83. Protoheme transport via ABC system (periplasm) (PHEMEabcpp), EC 3.6.3.41
   ATP [cytosol] + H2O [cytosol] + Protoheme [cytosol] -> ADP [cytosol] + H+ [cytosol] + Protoheme [periplasm] + Phosphate [cytosol]
   Genes: ALW85_RS03990 and ALW85_RS03985 and ALW85_RS03995

84. L-Prolinylglycine (Pro-Gly) transport via ABC system (periplasm) (PROGLYabcpp)
   ATP [cytosol] + H2O [cytosol] + L-Prolinylglycine [periplasm] -> ADP [cytosol] + H+ [cytosol] + Phosphate [cytosol] + L-Prolinylglycine [cytosol]
   Genes: ALW85_RS05975 and ALW85_RS12935

85. L-proline transport via ABC system (periplasm) (PROabcpp)
   ATP [cytosol] + H2O [cytosol] + L-Proline [periplasm] -> ADP [cytosol] + H+ [cytosol] + Phosphate [cytosol] + L-Proline [cytosol]
   Genes: ALW85_RS12400 and ALW85_RS09410

86. L-proline reversible transport via proton symport (periplasm) (PROt2rpp)
   H+ [periplasm] + L-Proline [periplasm] <-> H+ [cytosol] + L-Proline [cytosol]
   Genes: ALW85_RS00550

87. Putrescine transport via ABC system (periplasm) (PTRCabcpp), EC 3.6.3.31
   ATP [cytosol] + H2O [cytosol] + Putrescine [periplasm] -> ADP [cytosol] + H+ [cytosol] + Phosphate [cytosol] + Putrescine [cytosol]
   Genes: ALW85_RS03035 and ALW85_RS09745 and ALW85_RS09750 and ALW85_RS09755

88. Spermidine transport via ABC system (periplasm) (SPMDabcpp), EC 3.6.3.31
   ATP [cytosol] + H2O [cytosol] + Spermidine [periplasm] -> ADP [cytosol] + H+ [cytosol] + Phosphate [cytosol] + Spermidine [cytosol]
   Genes: ALW85_RS03035 and ALW85_RS09745 and ALW85_RS09750 and ALW85_RS09755

89. Sulfoacetate transport via ABC system (periplasm) (SULFACabcpp)
   ATP [cytosol] + H2O [cytosol] + Sulfoacetate [periplasm] -> ADP [cytosol] + H+ [cytosol] + Phosphate [cytosol] + Sulfoacetate [cytosol]
   Genes: ALW85_RS07605 and ALW85_RS06210

90. Taurine transport via ABC system (periplasm) (TAURabcpp), EC 3.6.3.36
   ATP [cytosol] + H2O [cytosol] + Taurine [periplasm] -> ADP [cytosol] + H+ [cytosol] + Phosphate [cytosol] + Taurine [cytosol]
   Genes: ALW85_RS09040 and ALW85_RS09035

91. Thiamine transport via ABC system (periplasm) (THMabcpp)
   ATP [cytosol] + H2O [cytosol] + Thiamin [periplasm] -> ADP [cytosol] + H+ [cytosol] + Phosphate [cytosol] + Thiamin [cytosol]
   Genes: ALW85_RS05095

92. Urea transport via facilitate diffusion (periplasm) (UREAtpp)
   Urea [periplasm] <-> Urea [cytosol]
   Genes: ALW85_RS05510

93. Methanol reversible transport via diffusion (periplasm) (MEOHtrpp)
   Methanol [periplasm] <-> Methanol [cytosol]

94. Pyruvate reversible transport via proton symport (periplasm) (PYRt2rpp)
   H+ [periplasm] + Pyruvate [periplasm] <-> H+ [cytosol] + Pyruvate [cytosol]

95. Succinate transport via proton symport (2 H) (periplasm) (SUCCt2_2pp)
   2 H+ [periplasm] + Succinate [periplasm] -> 2 H+ [cytosol] + Succinate [cytosol]
   Genes: ALW85_RS11180

96. 2-oxoglutarate reversible transport via symport (periplasm) (AKGt2rpp)
   2-Oxoglutarate [periplasm] + H+ [periplasm] <-> 2-Oxoglutarate [cytosol] + H+ [cytosol]
   Genes: ALW85_RS00550

97. L-threonine transport via ABC system (periplasm) (THRabcpp)
   ATP [cytosol] + H2O [cytosol] + L-Threonine [periplasm] -> ADP [cytosol] + H+ [cytosol] + Phosphate [cytosol] + L-Threonine [cytosol]
   Genes: ALW85_RS00365 and ALW85_RS09885

98. L-valine transport via ABC system (periplasm) (VALabcpp)
   ATP [cytosol] + H2O [cytosol] + L-Valine [periplasm] -> ADP [cytosol] + H+ [cytosol] + Phosphate [cytosol] + L-Valine [cytosol]
   Genes: ALW85_RS09885 and ALW85_RS00365

99. D-xylose transport via ABC system (periplasm) (XYLabcpp)
   ATP [cytosol] + H2O [cytosol] + D-Xylose [periplasm] -> ADP [cytosol] + H+ [cytosol] + Phosphate [cytosol] + D-Xylose [cytosol]
   Genes: ALW85_RS05800

100. Cob(1)alamin transport via ABC system (periplasm) (CBL1abcpp), EC 3.6.3.33
   ATP [cytosol] + Cob(I)alamin [periplasm] + H2O [cytosol] -> ADP [cytosol] + Cob(I)alamin [cytosol] + H+ [cytosol] + Phosphate [cytosol]
   Genes: ALW85_RS05495

101. CO2 transporter via diffusion (periplasm) (CO2tpp)
   CO2 [periplasm] <-> CO2 [cytosol]

102. L-aspartate transport via ABC system (periplasm) (ASPabcpp), EC 3.6.3.21
   L-Aspartate [periplasm] + ATP [cytosol] + H2O [cytosol] -> ADP [cytosol] + L-Aspartate [cytosol] + H+ [cytosol] + Phosphate [cytosol]
   Genes: ALW85_RS09885

103. L-aspartate transport in via proton symport (periplasm) (ASPt2pp)
   L-Aspartate [periplasm] + H+ [periplasm] -> L-Aspartate [cytosol] + H+ [cytosol]
   Genes: ALW85_RS11180

104. Aspartate transport via proton symport (2 H) (periplasm) (ASPt2_2pp)
   L-Aspartate [periplasm] + 2 H+ [periplasm] -> L-Aspartate [cytosol] + 2 H+ [cytosol]
   Genes: ALW85_RS11180

105. Acetate reversible transport via proton symport (periplasm) (ACt2rpp)
   Acetate [periplasm] + H+ [periplasm] <-> Acetate [cytosol] + H+ [cytosol]
   Genes: ALW85_RS11180

106. Na+/Acetate symport (periplasm) (ACt4pp)
   Acetate [periplasm] + Sodium [periplasm] -> Acetate [cytosol] + Sodium [cytosol]

107. L-alanine transport via ABC system (periplasm) (ALAabcpp)
   L-Alanine [periplasm] + ATP [cytosol] + H2O [cytosol] -> ADP [cytosol] + L-Alanine [cytosol] + H+ [cytosol] + Phosphate [cytosol]
   Genes: ALW85_RS09885 and ALW85_RS00365

108. L-arabinose transport via ABC system (periplasm) (ARBabcpp), EC 3.6.3.17
   L-Arabinose [periplasm] + ATP [cytosol] + H2O [cytosol] -> ADP [cytosol] + L-Arabinose [cytosol] + H+ [cytosol] + Phosphate [cytosol]
   Genes: ALW85_RS07605

109. Fumarate transport via proton symport (2 H) (periplasm) (FUMt2_2pp)
   Fumarate [periplasm] + 2 H+ [periplasm] -> Fumarate [cytosol] + 2 H+ [cytosol]
   Genes: ALW85_RS11180

110. Cobinamide transport via ABC system (uptake, periplasm) (CBIuabcpp), EC 3.6.3.33
   ATP [cytosol] + Cobinamide [periplasm] + H2O [cytosol] -> ADP [cytosol] + Cobinamide [cytosol] + H+ [cytosol] + Phosphate [cytosol]
   Genes: ALW85_RS05495

111. Shikimate transport in via proton symport (periplasm) (SKMt2pp)
   H+ [periplasm] + Shikimate [periplasm] -> H+ [cytosol] + Shikimate [cytosol]
   Genes: ALW85_RS00550

112. L-isoleucine transport via ABC system (periplasm) (ILEabcpp)
   ATP [cytosol] + H2O [cytosol] + L-Isoleucine [periplasm] -> ADP [cytosol] + H+ [cytosol] + L-Isoleucine [cytosol] + Phosphate [cytosol]
   Genes: ALW85_RS09885 and ALW85_RS00365

113. L-leucine transport via ABC system (periplasm) (LEUabcpp)
   ATP [cytosol] + H2O [cytosol] + L-Leucine [periplasm] -> ADP [cytosol] + H+ [cytosol] + L-Leucine [cytosol] + Phosphate [cytosol]
   Genes: ALW85_RS00365 and ALW85_RS09885

114. Malate transport via proton symport (2 H) (periplasm) (MALt2_2pp)
   2 H+ [periplasm] + L-Malate [periplasm] -> 2 H+ [cytosol] + L-Malate [cytosol]
   Genes: ALW85_RS11180

115. Ornithine transport via ABC system (periplasm) (ORNabcpp), EC 3.6.3.21
   ATP [cytosol] + H2O [cytosol] + Ornithine [periplasm] -> ADP [cytosol] + H+ [cytosol] + Ornithine [cytosol] + Phosphate [cytosol]
   Genes: ALW85_RS05095

116. Na+/Proline-L symporter (periplasm) (PROt4pp)
   Sodium [periplasm] + L-Proline [periplasm] -> Sodium [cytosol] + L-Proline [cytosol]

117. Adenosylcobalamin transport via ABC system (periplasm) (ADOCBLabcpp)
   Adenosylcobalamin [periplasm] + ATP [cytosol] + H2O [cytosol] -> Adenosylcobalamin [cytosol] + ADP [cytosol] + H+ [cytosol] + Phosphate [cytosol]
   Genes: ALW85_RS05495

118. D-ribose transport via ABC system (periplasm) (RIBabcpp), EC 3.6.3.17
   ATP [cytosol] + H2O [cytosol] + D-Ribose [periplasm] -> ADP [cytosol] + H+ [cytosol] + Phosphate [cytosol] + D-Ribose [cytosol]
   Genes: ALW85_RS07605 or ALW85_RS05095 or ALW85_RS04330

119. L-glutamate transport via ABC system (periplasm) (GLUabcpp), EC 3.6.3.21
   ATP [cytosol] + L-Glutamate [periplasm] + H2O [cytosol] -> ADP [cytosol] + L-Glutamate [cytosol] + H+ [cytosol] + Phosphate [cytosol]
   Genes: ALW85_RS09885

120. L-glutamate transport via proton symport, reversible (periplasm) (GLUt2rpp)
   L-Glutamate [periplasm] + H+ [periplasm] <-> L-Glutamate [cytosol] + H+ [cytosol]
   Genes: ALW85_RS11180

121. Na+/glutamate symport (periplasm) (GLUt4pp)
   L-Glutamate [periplasm] + Sodium [periplasm] -> L-Glutamate [cytosol] + Sodium [cytosol]

122. Glycolate transport via sodium symport (periplasm) (GLYCLTt4pp)
   Glycolate [periplasm] + Sodium [periplasm] -> Glycolate [cytosol] + Sodium [cytosol]

123. Glycolate transport via proton symport, reversible (periplasm) (GLYCLTt2rpp)
   Glycolate [periplasm] + H+ [periplasm] <-> Glycolate [cytosol] + H+ [cytosol]

124. H2O transport via diffusion (periplasm) (H2Otpp)
   H2O [periplasm] <-> H2O [cytosol]

125. L-histidine transport via ABC system (periplasm) (HISabcpp), EC 3.6.3.21
   ATP [cytosol] + H2O [cytosol] + L-Histidine [periplasm] -> ADP [cytosol] + H+ [cytosol] + L-Histidine [cytosol] + Phosphate [cytosol]
   Genes: (ALW85_RS12400 and ALW85_RS09410) or ALW85_RS11725

126. L-lysine transport via ABC system (periplasm) (LYSabcpp), EC 3.6.3.21
   ATP [cytosol] + H2O [cytosol] + L-Lysine [periplasm] -> ADP [cytosol] + H+ [cytosol] + L-Lysine [cytosol] + Phosphate [cytosol]
   Genes: ALW85_RS11725

127. D-glucose transport via PEP:Pyr PTS (periplasm) (GLCptspp)
   D-Glucose [periplasm] + Phosphoenolpyruvate [cytosol] -> D-Glucose 6-phosphate [cytosol] + Pyruvate [cytosol]
   Genes: ALW85_RS11935

128. D-galactose transport via ABC system (periplasm) (GALabcpp), EC 3.6.3.17
   ATP [cytosol] + D-Galactose [periplasm] + H2O [cytosol] -> ADP [cytosol] + D-Galactose [cytosol] + H+ [cytosol] + Phosphate [cytosol]
   Genes: ALW85_RS07580

129. D-mannose transport via PEP:Pyr PTS (periplasm) (MANptspp)
   D-Mannose [periplasm] + Phosphoenolpyruvate [cytosol] -> D-Mannose 6-phosphate [cytosol] + Pyruvate [cytosol]
   Genes: ALW85_RS11400 and ALW85_RS11405

130. Fructose transport via PEP:Pyr PTS (f6p generating) (periplasm) (FRUpts2pp)
   D-Fructose [periplasm] + Phosphoenolpyruvate [cytosol] -> D-Fructose 6-phosphate [cytosol] + Pyruvate [cytosol]
   Genes: ALW85_RS11405 and ALW85_RS11400

131. D-glucose transport via ABC system (periplasm) (GLCabcpp), EC 3.6.3.17
   ATP [cytosol] + D-Glucose [periplasm] + H2O [cytosol] -> ADP [cytosol] + D-Glucose [cytosol] + H+ [cytosol] + Phosphate [cytosol]
   Genes: ALW85_RS07580

132. Manganese (Mn+2) transport in via proton symport (periplasm) (MNt2pp)
   H+ [periplasm] + Manganese [periplasm] -> H+ [cytosol] + Manganese [cytosol]
   Genes: ALW85_RS03035

133. Hydrogen transport diffusion (periplasm) (H2tpp)
   Hydrogen [periplasm] <-> Hydrogen [cytosol]
   Genes: ALW85_RS09230 and ALW85_RS09225 and ALW85_RS09220

134. Glycine betaine transport via proton symport (periplasm) (GLYBt2pp)
   Glycine betaine [periplasm] + H+ [periplasm] -> Glycine betaine [cytosol] + H+ [cytosol]
   Genes: ALW85_RS00550

135. Orotate transport via proton symport (2 H) (periplasm) (OROTt2_2pp)
   2 H+ [periplasm] + Orotate [periplasm] -> 2 H+ [cytosol] + Orotate [cytosol]
   Genes: ALW85_RS11180

136. D-alanine transport in via proton symport (periplasm) (DALAt2pp)
   D-Alanine [periplasm] + H+ [periplasm] -> D-Alanine [cytosol] + H+ [cytosol]

137. Autoinducer-2 ABC transporter (AI2abcpp)
   ATP [cytosol] + H2O [cytosol] + (2R,4S)-2-methyl-2,3,3,4-tetrahydroxytetrahydrofuran [periplasm] -> ADP [cytosol] + H+ [cytosol] + (2R,4S)-2-methyl-2,3,3,4-tetrahydroxytetrahydrofuran [cytosol] + Phosphate [cytosol]
   Genes: ALW85_RS05095

138. Bicarbonate transport (Na/HCO3 cotransport periplasme) (H2CO3_NAt_syn)
   Bicarbonate [periplasm] + Sodium [periplasm] -> Bicarbonate [cytosol] + Sodium [cytosol]

139. L-cysteine export via ABC system (cytoplasm to periplasm) (CYSabc2pp), EC 3.6.3.21
   ATP [cytosol] + L-Cysteine [cytosol] + H2O [cytosol] -> ADP [cytosol] + L-Cysteine [periplasm] + H+ [cytosol] + Phosphate [cytosol]
   Genes: ALW85_RS00585 and ALW85_RS00830

140. L-cysteine uptake via ABC system (periplasm) (CYSabcpp), EC 3.6.3.21
   ATP [cytosol] + L-Cysteine [periplasm] + H2O [cytosol] -> ADP [cytosol] + L-Cysteine [cytosol] + H+ [cytosol] + Phosphate [cytosol]
   Genes: ALW85_RS05620

141. Glutathione export via ABC system (cytoplasm to periplasm) (GTHRDabc2pp)
   ATP [cytosol] + Reduced glutathione [cytosol] + H2O [cytosol] -> ADP [cytosol] + Reduced glutathione [periplasm] + H+ [cytosol] + Phosphate [cytosol]
   Genes: ALW85_RS00830 and ALW85_RS00585

142. Reduced glutathione via ABC system (periplasm) (GTHRDabcpp)
   ATP [cytosol] + Reduced glutathione [periplasm] + H2O [cytosol] -> ADP [cytosol] + Reduced glutathione [cytosol] + H+ [cytosol] + Phosphate [cytosol]
   Genes: ALW85_RS12935 and ALW85_RS12930

143. Formate transport via diffusion (cytoplasm to periplasm) (FORtppi)
   Formate [cytosol] -> Formate [periplasm]
   Genes: ALW85_RS03555

144. Formate transport via proton symport (uptake only, periplasm) (FORt2pp)
   Formate [periplasm] + H+ [periplasm] -> Formate [cytosol] + H+ [cytosol]
   Genes: ALW85_RS03555

Genes: ALW85_RS03045, ALW85_RS05375, ALW85_RS03155, ALW85_RS05975, ALW85_RS12930, ALW85_RS12935, ALW85_RS11725, ALW85_RS07605, ALW85_RS06210, ALW85_RS03035, ALW85_RS05095, ALW85_RS09740, ALW85_RS00585, ALW85_RS00830, ALW85_RS05620, ALW85_RS05780, ALW85_RS05775, ALW85_RS12795, ALW85_RS04330, ALW85_RS03990, ALW85_RS03985, ALW85_RS03995, ALW85_RS12400, ALW85_RS09410, ALW85_RS09745, ALW85_RS09750, ALW85_RS09755, ALW85_RS09040, ALW85_RS09035, ALW85_RS05510, ALW85_RS11180, ALW85_RS00550, ALW85_RS00365, ALW85_RS09885, ALW85_RS05800, ALW85_RS05495, ALW85_RS03555, ALW85_RS11935, ALW85_RS07580, ALW85_RS11400, ALW85_RS11405, ALW85_RS09230, ALW85_RS09225, ALW85_RS09220